Rectum.out.p_ctg.gfa.seq.fa.len.linear.fa.bin.1282 (ParkinsonLab/ChickenGIT_modeling): Fatty Acid Degradation
Organism: an organism or community that the file does not name
5 reactions.
The model file names no subsystems; reactions are grouped by the subsystem or pathway that their identifiers have in BiGG, VMH, KEGG or MetaCyc, so a group may be only a fragment of its pathway.

1. Octanoyl-CoA:oxygen 2-oxidoreductase, EC 1.3.3.6, 1.3.99.-, 1.3.99.13
   H+ + FAD + Octanoyl-CoA <-> FADH2 + (2E)-Octenoyl-CoA  (cytosol)
   KEGG R03777; MetaNetX MNXR95304

2. Lauroyl-CoA:(acceptor) 2,3-oxidoreductase, EC 1.3.3.6, 1.3.99.-, 1.3.99.13
   H+ + FAD + Lauroyl-CoA <-> FADH2 + (2E)-Dodecenoyl-CoA  (cytosol)
   KEGG R03857; MetaNetX MNXR95299

3. Tetradecanoyl-CoA:(acceptor) 2,3-oxidoreductase, EC 1.3.3.6, 1.3.99.-, 1.3.99.13
   H+ + FAD + Myristoyl-CoA <-> FADH2 + (2E)-Tetradecenoyl-CoA  (cytosol)
   KEGG R03990; MetaNetX MNXR95300

4. Hexanoyl-CoA:(acceptor) 2,3-oxidoreductase, EC 1.3.3.6, 1.3.8.1, 1.3.99.-
   H+ + FAD + Hexanoyl-CoA <-> FADH2 + (2E)-Hexenoyl-CoA  (cytosol)
   KEGG R04751; MetaNetX MNXR109093

5. Decanoyl-CoA:(acceptor) 2,3-oxidoreductase, EC 1.3.3.6, 1.3.99.-, 1.3.99.13
   H+ + FAD + Decanoyl-CoA <-> FADH2 + (2E)-Decenoyl-CoA  (cytosol)
   KEGG R04754; MetaNetX MNXR109095